One subsystem of 1496.17322.PATRIC.KEGGprot.bhi (csbl/cdifficile_diet_interactions), a genome-scale metabolic model of an organism or community that the file does not name: 13 reactions and 13 genes.
The model file names no subsystems; reactions are grouped by the subsystem or pathway that their identifiers have in BiGG, VMH, KEGG or MetaCyc, so a group may be only a fragment of its pathway.
Gene identifiers with a prefix, such as cdc:CD196_3256, appear to be sequence matches in KEGG and can belong to other species.

- apo-ACP + CoA <=> ACP + Adenosine 3-5-bisphosphate in the cytosol. CoA:apo-[acyl-carrier-protein] pantetheinephosphotransferase (EC 2.7.8.-, 2.7.8.7), encoded by cdc:CD196_3256.
- Pantetheine + ATP <=> Phosphopantetheine + ADP + H+ in the cytosol. ATP:pantothenate 4'-phosphotransferase (EC 2.7.1.33, 2.7.1.34), encoded by cdc:CD196_3346.
- ATP + Phosphopantetheine => PPi + Dephospho-CoA in the cytosol. Pantetheine-Phosphate Adenylyltransferase (EC 2.7.7.3), encoded by cdf:CD630_25580.
- Dephospho-CoA + ATP => ADP + CoA + H+ in the cytosol. Dephospho-Coa Kinase (EC 2.7.1.24), encoded by cdf:CD630_11290 or svi:Svir_25920.
- ATP + PAN <=> 4-phosphopantothenate + ADP + H+ in the cytosol. ATP:pantothenate 4'-phosphotransferase (EC 2.7.1.33), encoded by cdc:CD196_3346.
- 4-phosphopantothenate + CTP + L-Cysteine => PPi + CMP + 2 H+ + (R)-4'-Phosphopantothenoyl-L-cysteine in the cytosol. (R)-4'-Phosphopantothenate:L-Cysteine Ligase (EC 6.3.2.5), encoded by cdf:CD630_25870 or gac:GACE_1883.
- N-Pantothenoylcysteine + ATP <=> (R)-4'-Phosphopantothenoyl-L-cysteine + ADP + H+ in the cytosol. ATP:pantothenate 4'-phosphotransferase (EC 2.7.1.33), encoded by cdc:CD196_3346.
- (R)-4'-Phosphopantothenoyl-L-cysteine + H+ => CO2 + Phosphopantetheine in the cytosol. N-[(R)-4'-Phosphopantothenoyl]-L-cysteine carboxy-lyase (EC 4.1.1.36), encoded by cdf:CD630_25870 or gac:GACE_1883.
- NADP + Pantoate <=> 2-Dehydropantoate + NADPH + H+ in the cytosol. (R)-Pantoate:NADP+ 2-oxidoreductase (EC 1.1.1.169), encoded by cdf:CD630_01880.
- H2O + 3-Methyl-2-oxobutanoate + 5-10-Methylenetetrahydrofolate <=> Tetrahydrofolate + 2-Dehydropantoate in the cytosol. 3-CH3-2-OXOBUTANOATE-OH-CH3-XFER-RXN (EC 2.1.2.11), encoded by cdf:CD630_15130 or cdc:CD196_1385.
- 2 Pyruvate + H+ => CO2 + ALCTT in the cytosol. Acetolactate Synthase (EC 2.2.1.6), encoded by cdf:CD630_15660.
- ALCTT + NADPH + H+ <=> 2,3-Dihydroxy-isovalerate + NADP in the cytosol. 2,3-Dihydroxy-3-Methylbutanoate:Nadp+ Oxidoreductase (Isomerizing) (EC 1.1.1.86), encoded by cdc:CD196_1436.
- 2,3-Dihydroxy-isovalerate => H2O + 3-Methyl-2-oxobutanoate in the cytosol. 2,3-Dihydroxy-3-methylbutanoate hydro-lyase (EC 4.2.1.9), encoded by cdc:CD196_1884.

Genes: cdc:CD196_1436, cdf:CD630_11290, svi:Svir_25920, cdc:CD196_3256, cdc:CD196_3346, cdf:CD630_01880, cdc:CD196_1884, cdf:CD630_15660, cdf:CD630_25870, gac:GACE_1883, cdf:CD630_25580, cdf:CD630_15130, cdc:CD196_1385

Subsystem: Pantothenate and CoA biosynthesis